One subsystem of S85_minglc_871_04-11-2021 (andreas-wagner-uzh/community-assembly-2022), a genome-scale metabolic model of an organism or community that the file does not name: 6 reactions.
The model file names no subsystems; reactions are grouped by the subsystem or pathway that their identifiers have in BiGG, VMH, KEGG or MetaCyc, so a group may be only a fragment of its pathway.

reaction | equation | compartment | EC | gene rule | PMID
rxn02527 | NADH + H+ + btal <=> NAD + n-Butanol | cytosol | - | - | -
Butanoate:CoA ligase (AMP-forming) | ATP + CoA + but => PPi + AMP + btcoa | cytosol | - | - | -
(R)-Malate hydro-lyase | mal-D <=> H2O + Maleate | cytosol | - | - | -
2-Hydroxyglutarate:(acceptor) 2-oxidoreductase | 2-Oxoglutarate + fadh2 => FAD + 2-Hydroxyglutarate | cytosol | - | - | -
Vinylacetyl-CoA delta3-delta2-isomerase | 3-Butenoyl-CoA => b2coa | cytosol | - | - | -
acetyl-CoA: 4-hydroxybutanoate CoA transferase | Acetyl-CoA + ghb <=> Acetate + 4-Hydroxybutyryl-CoA | cytosol | - | - | -

Subsystem: Butanoate metabolism